Transport, Inner Membrane in an organism or community that the file does not name (part 2 of 2)
Subsystem of lane122s000601_bin.3.s (franciscozorrilla/soil_auxo), a genome-scale metabolic model of an organism or community that the file does not name. It holds 199 reactions and 76 genes.
The model file names no subsystems; reactions are grouped by the subsystem or pathway that their identifiers have in BiGG, VMH, KEGG or MetaCyc, so a group may be only a fragment of its pathway.

110. Malate transport via proton symport (2 H) (periplasm) (MALt2_2pp)
   2 H+ [periplasm] + L-Malate [periplasm] → 2 H+ [cytosol] + L-Malate [cytosol]
   Genes: NODE_2_length_952216_cov_8_265472_323
   Rhea 29339, 29340; MetaNetX MNXR101370

111. 2-O-alpha-mannosyl-D-glycerate transport via PEP:Pyr PTS (periplasm) (MANGLYCptspp)
   2(alpha-D-Mannosyl)-D-glycerate [periplasm] + Phosphoenolpyruvate [cytosol] → 2(alpha-D-Mannosyl-6-phosphate)-D-glycerate [cytosol] + Pyruvate [cytosol]
   Genes: NODE_6_length_321821_cov_8_494312_193
   MetaNetX MNXR101394

112. D-mannose transport via PEP:Pyr PTS (periplasm) (MANptspp)
   D-Mannose [periplasm] + Phosphoenolpyruvate [cytosol] → D-Mannose 6-phosphate [cytosol] + Pyruvate [cytosol]
   Genes: NODE_6_length_321821_cov_8_494312_193
   MetaNetX MNXR101401

113. Cytosine transport in via proton symport  periplasm (MCSNtpp)
   5-Methylcytosine [periplasm] + H+ [periplasm] → 5-Methylcytosine [cytosol] + H+ [cytosol]

114. D-methionine transport via ABC system (periplasm) (METDabcpp)
   ATP [cytosol] + H2O [cytosol] + D-Methionine [periplasm] → ADP [cytosol] + H+ [cytosol] + D-Methionine [cytosol] + Phosphate [cytosol]
   Genes: NODE_3_length_644812_cov_8_621282_494 or NODE_3_length_644812_cov_8_621282_55
   Rhea 29767, 29768; MetaNetX MNXR101472

115. L-methionine transport via ABC system (periplasm) (METabcpp)
   ATP [cytosol] + H2O [cytosol] + L-Methionine [periplasm] → ADP [cytosol] + H+ [cytosol] + L-Methionine [cytosol] + Phosphate [cytosol]
   Genes: NODE_3_length_644812_cov_8_621282_494 or NODE_3_length_644812_cov_8_621282_55
   Rhea 29779, 29780; MetaNetX MNXR101489

116. Magnesium transport in via proton symport (periplasm) (MGt2pp)
   H+ [periplasm] + Magnesium [periplasm] → H+ [cytosol] + Magnesium [cytosol]
   Genes: NODE_5_length_360604_cov_8_350725_162
   MetaNetX MNXR101553

117. Mannitol transport via PEP:Pyr PTS (periplasm) (MNLptspp)
   D-Mannitol [periplasm] + Phosphoenolpyruvate [cytosol] → D-Mannitol 1-phosphate [cytosol] + Pyruvate [cytosol]
   Genes: NODE_6_length_321821_cov_8_494312_193
   MetaNetX MNXR101677

118. Nicotinic acid uptake (periplasm) (NACtpp)
   Nicotinate [periplasm] → Nicotinate [cytosol]
   MetaNetX MNXR101808

119. Nickel transport out via antiport (periplasm) (NI2t4pp)
   H+ [periplasm] + Potassium [periplasm] + Nickel [cytosol] → H+ [cytosol] + Potassium [cytosol] + Nickel [periplasm]
   Genes: (NODE_1_length_1019408_cov_8_645550_263 and NODE_5_length_360604_cov_8_350725_137) or (NODE_1_length_1019408_cov_8_645550_589 and NODE_1_length_1019408_cov_8_645550_590)
   MetaNetX MNXR101957

120. NMN permease (periplasm) (NMNPtpp)
   NMN [periplasm] → NMN [cytosol]
   Genes: NODE_7_length_255842_cov_8_612687_80
   Rhea 28482, 28483; MetaNetX MNXR101972

121. Nitrate transport in via proton symport (periplasm) (NO3t2pp)
   H+ [periplasm] + Nitrate [periplasm] → H+ [cytosol] + Nitrate [cytosol]
   Genes: NODE_6_length_321821_cov_8_494312_115
   MetaNetX MNXR101993

122. Oxaloacetate transport via proton symport 2 H  periplasm (OAAt2_2pp)
   2 H+ [periplasm] + Oxaloacetate [periplasm] → 2 H+ [cytosol] + Oxaloacetate [cytosol]
   Genes: NODE_2_length_952216_cov_8_265472_323
   MetaNetX MNXR102101

123. Orotate transport via proton symport (2 H) (periplasm) (OROTt2_2pp)
   2 H+ [periplasm] + Orotate [periplasm] → 2 H+ [cytosol] + Orotate [cytosol]
   Genes: NODE_2_length_952216_cov_8_265472_323
   Rhea 29347, 29348; MetaNetX MNXR102229

124. Oxalate:Formate antiporter (periplasm) (OXFOt4pp)
   Formate [cytosol] + Oxalate [periplasm] ⇌ Formate [periplasm] + Oxalate [cytosol]
   MetaNetX MNXR102242

125. Phosphatidate transport via ABC system (n-C12:0, periplasm) (PA120abcpp)
   ATP [cytosol] + H2O [cytosol] + 1,2-didodecanoyl-sn-glycerol 3-phosphate [cytosol] → ADP [cytosol] + H+ [cytosol] + 1,2-didodecanoyl-sn-glycerol 3-phosphate [periplasm] + Phosphate [cytosol]
   Genes: NODE_2_length_952216_cov_8_265472_605 or NODE_3_length_644812_cov_8_621282_140
   MetaNetX MNXR102304

126. Phosphatidate transport via ABC system (n-C14:0, periplasm) (PA140abcpp)
   ATP [cytosol] + H2O [cytosol] + 1,2-ditetradecanoyl-sn-glycerol 3-phosphate [cytosol] → ADP [cytosol] + H+ [cytosol] + 1,2-ditetradecanoyl-sn-glycerol 3-phosphate [periplasm] + Phosphate [cytosol]
   Genes: NODE_2_length_952216_cov_8_265472_605 or NODE_3_length_644812_cov_8_621282_140
   MetaNetX MNXR102305

127. Phosphatidate transport via ABC system (n-C14:1, periplasm) (PA141abcpp)
   ATP [cytosol] + H2O [cytosol] + 1,2-ditetradec-7-enoyl-sn-glycerol 3-phosphate [cytosol] → ADP [cytosol] + H+ [cytosol] + 1,2-ditetradec-7-enoyl-sn-glycerol 3-phosphate [periplasm] + Phosphate [cytosol]
   Genes: NODE_2_length_952216_cov_8_265472_605 or NODE_3_length_644812_cov_8_621282_140
   MetaNetX MNXR102306

128. Phosphatidate transport via ABC system (n-C16:0, periplasm) (PA160abcpp)
   ATP [cytosol] + H2O [cytosol] + 1,2-dihexadecanoyl-sn-glycerol 3-phosphate [cytosol] → ADP [cytosol] + H+ [cytosol] + 1,2-dihexadecanoyl-sn-glycerol 3-phosphate [periplasm] + Phosphate [cytosol]
   Genes: NODE_2_length_952216_cov_8_265472_605 or NODE_3_length_644812_cov_8_621282_140
   MetaNetX MNXR102307

129. Phosphatidate transport via ABC system (n-C16:1, periplasm) (PA161abcpp)
   ATP [cytosol] + H2O [cytosol] + 1,2-dihexadec-9-enoyl-sn-glycerol 3-phosphate [cytosol] → ADP [cytosol] + H+ [cytosol] + 1,2-dihexadec-9-enoyl-sn-glycerol 3-phosphate [periplasm] + Phosphate [cytosol]
   Genes: NODE_2_length_952216_cov_8_265472_605 or NODE_3_length_644812_cov_8_621282_140
   MetaNetX MNXR102308

130. Phosphatidate transport via ABC system (n-C18:0, periplasm) (PA180abcpp)
   ATP [cytosol] + H2O [cytosol] + 1,2-dioctadecanoyl-sn-glycerol 3-phosphate [cytosol] → ADP [cytosol] + H+ [cytosol] + 1,2-dioctadecanoyl-sn-glycerol 3-phosphate [periplasm] + Phosphate [cytosol]
   Genes: NODE_2_length_952216_cov_8_265472_605 or NODE_3_length_644812_cov_8_621282_140
   MetaNetX MNXR102309

131. Phosphatidate transport via ABC system (n-C18:1, periplasm) (PA181abcpp)
   ATP [cytosol] + H2O [cytosol] + 1,2-dioctadec-11-enoyl-sn-glycerol 3-phosphate [cytosol] → ADP [cytosol] + H+ [cytosol] + 1,2-dioctadec-11-enoyl-sn-glycerol 3-phosphate [periplasm] + Phosphate [cytosol]
   Genes: NODE_2_length_952216_cov_8_265472_605 or NODE_3_length_644812_cov_8_621282_140
   MetaNetX MNXR102310

132. Phosphatidylethanolamine transport via ABC system (n-C12:0, periplasm) (PE120abcpp)
   ATP [cytosol] + H2O [cytosol] + Phosphatidylethanolamine (didodecanoyl, n-C12:0) [cytosol] → ADP [cytosol] + H+ [cytosol] + Phosphatidylethanolamine (didodecanoyl, n-C12:0) [periplasm] + Phosphate [cytosol]
   Genes: NODE_2_length_952216_cov_8_265472_605 or NODE_3_length_644812_cov_8_621282_140
   MetaNetX MNXR102441

133. Phosphatidylethanolamine transport via ABC system (n-C14:0, periplasm) (PE140abcpp)
   ATP [cytosol] + H2O [cytosol] + Phosphatidylethanolamine (ditetradecanoyl, n-C14:0) [cytosol] → ADP [cytosol] + H+ [cytosol] + Phosphatidylethanolamine (ditetradecanoyl, n-C14:0) [periplasm] + Phosphate [cytosol]
   Genes: NODE_2_length_952216_cov_8_265472_605 or NODE_3_length_644812_cov_8_621282_140
   MetaNetX MNXR102442

134. Phosphatidylethanolamine transport via ABC system (n-C14:1, periplasm) (PE141abcpp)
   ATP [cytosol] + H2O [cytosol] + Phosphatidylethanolamine (ditetradec-7-enoyl, n-C14:1) [cytosol] → ADP [cytosol] + H+ [cytosol] + Phosphatidylethanolamine (ditetradec-7-enoyl, n-C14:1) [periplasm] + Phosphate [cytosol]
   Genes: NODE_2_length_952216_cov_8_265472_605 or NODE_3_length_644812_cov_8_621282_140
   MetaNetX MNXR102443

135. Phosphatidylethanolamine transport via ABC system (n-C16:0, periplasm) (PE160abcpp)
   ATP [cytosol] + H2O [cytosol] + Phosphatidylethanolamine (dihexadecanoyl, n-C16:0) [cytosol] → ADP [cytosol] + H+ [cytosol] + Phosphatidylethanolamine (dihexadecanoyl, n-C16:0) [periplasm] + Phosphate [cytosol]
   Genes: NODE_2_length_952216_cov_8_265472_605 or NODE_3_length_644812_cov_8_621282_140
   MetaNetX MNXR102444

136. Phosphatidylethanolamine transport via ABC system (n-C16:1, periplasm) (PE161abcpp)
   ATP [cytosol] + H2O [cytosol] + Phosphatidylethanolamine (dihexadec-9enoyl, n-C16:1) [cytosol] → ADP [cytosol] + H+ [cytosol] + Phosphatidylethanolamine (dihexadec-9enoyl, n-C16:1) [periplasm] + Phosphate [cytosol]
   Genes: NODE_2_length_952216_cov_8_265472_605 or NODE_3_length_644812_cov_8_621282_140
   MetaNetX MNXR102445

137. Phosphatidylethanolamine transport via ABC system (n-C18:0, periplasm) (PE180abcpp)
   ATP [cytosol] + H2O [cytosol] + Phosphatidylethanolamine (dioctadecanoyl, n-C18:0) [cytosol] → ADP [cytosol] + H+ [cytosol] + Phosphatidylethanolamine (dioctadecanoyl, n-C18:0) [periplasm] + Phosphate [cytosol]
   Genes: NODE_2_length_952216_cov_8_265472_605 or NODE_3_length_644812_cov_8_621282_140
   MetaNetX MNXR102450

138. Phosphatidylethanolamine transport via ABC system (n-C18:1, periplasm) (PE181abcpp)
   ATP [cytosol] + H2O [cytosol] + Phosphatidylethanolamine (dioctadec-11-enoyl, n-C18:1) [cytosol] → ADP [cytosol] + H+ [cytosol] + Phosphatidylethanolamine (dioctadec-11-enoyl, n-C18:1) [periplasm] + Phosphate [cytosol]
   Genes: NODE_2_length_952216_cov_8_265472_605 or NODE_3_length_644812_cov_8_621282_140
   MetaNetX MNXR102459

139. Phosphatidylglycerol transport via ABC system (n-C12:0, periplasm) (PG120abcpp)
   ATP [cytosol] + H2O [cytosol] + Phosphatidylglycerol (didodecanoyl, n-C12:0) [cytosol] → ADP [cytosol] + H+ [cytosol] + Phosphatidylglycerol (didodecanoyl, n-C12:0) [periplasm] + Phosphate [cytosol]
   Genes: NODE_2_length_952216_cov_8_265472_605 or NODE_3_length_644812_cov_8_621282_140
   MetaNetX MNXR102516

140. Phosphatidylglycerol transport via ABC system (n-C14:0, periplasm) (PG140abcpp)
   ATP [cytosol] + H2O [cytosol] + Phosphatidylglycerol (ditetradecanoyl, n-C14:0) [cytosol] → ADP [cytosol] + H+ [cytosol] + Phosphatidylglycerol (ditetradecanoyl, n-C14:0) [periplasm] + Phosphate [cytosol]
   Genes: NODE_2_length_952216_cov_8_265472_605 or NODE_3_length_644812_cov_8_621282_140
   MetaNetX MNXR102517

141. Phosphatidylglycerol transport via ABC system (n-C14:1, periplasm) (PG141abcpp)
   ATP [cytosol] + H2O [cytosol] + Phosphatidylglycerol (ditetradec-7-enoyl, n-C14:1) [cytosol] → ADP [cytosol] + H+ [cytosol] + Phosphatidylglycerol (ditetradec-7-enoyl, n-C14:1) [periplasm] + Phosphate [cytosol]
   Genes: NODE_2_length_952216_cov_8_265472_605 or NODE_3_length_644812_cov_8_621282_140
   MetaNetX MNXR102518

142. Phosphatidylglycerol transport via ABC system (n-C16:0, periplasm) (PG160abcpp)
   ATP [cytosol] + H2O [cytosol] + Phosphatidylglycerol (dihexadecanoyl, n-C16:0) [cytosol] → ADP [cytosol] + H+ [cytosol] + Phosphatidylglycerol (dihexadecanoyl, n-C16:0) [periplasm] + Phosphate [cytosol]
   Genes: NODE_2_length_952216_cov_8_265472_605 or NODE_3_length_644812_cov_8_621282_140
   MetaNetX MNXR102519

143. Phosphatidylglycerol transport via ABC system (n-C16:1, periplasm) (PG161abcpp)
   ATP [cytosol] + H2O [cytosol] + Phosphatidylglycerol (dihexadec-9-enoyl, n-C16:1) [cytosol] → ADP [cytosol] + H+ [cytosol] + Phosphatidylglycerol (dihexadec-9-enoyl, n-C16:1) [periplasm] + Phosphate [cytosol]
   Genes: NODE_2_length_952216_cov_8_265472_605 or NODE_3_length_644812_cov_8_621282_140
   MetaNetX MNXR102520

144. Phosphatidylglycerol transport via ABC system (n-C18:0, periplasm) (PG180abcpp)
   ATP [cytosol] + H2O [cytosol] + Phosphatidylglycerol (dioctadecanoyl, n-C18:0) [cytosol] → ADP [cytosol] + H+ [cytosol] + Phosphatidylglycerol (dioctadecanoyl, n-C18:0) [periplasm] + Phosphate [cytosol]
   Genes: NODE_2_length_952216_cov_8_265472_605 or NODE_3_length_644812_cov_8_621282_140
   MetaNetX MNXR102521

145. Phosphatidylglycerol transport via ABC system (n-C18:1, periplasm) (PG181abcpp)
   ATP [cytosol] + H2O [cytosol] + Phosphatidylglycerol (dioctadec-11-enoyl, n-C18:1) [cytosol] → ADP [cytosol] + H+ [cytosol] + Phosphatidylglycerol (dioctadec-11-enoyl, n-C18:1) [periplasm] + Phosphate [cytosol]
   Genes: NODE_2_length_952216_cov_8_265472_605 or NODE_3_length_644812_cov_8_621282_140
   MetaNetX MNXR102524

146. Phosphatidylglycerophosphate transport via ABC system (n-C12:0, periplasm) (PGP120abcpp)
   ATP [cytosol] + H2O [cytosol] + Phosphatidylglycerophosphate (didodecanoyl, n-C12:0) [cytosol] → ADP [cytosol] + H+ [cytosol] + Phosphatidylglycerophosphate (didodecanoyl, n-C12:0) [periplasm] + Phosphate [cytosol]
   Genes: NODE_2_length_952216_cov_8_265472_605 or NODE_3_length_644812_cov_8_621282_140
   MetaNetX MNXR102550

147. Phosphatidylglycerophosphate transport via ABC system (n-C14:0, periplasm) (PGP140abcpp)
   ATP [cytosol] + H2O [cytosol] + Phosphatidylglycerophosphate (ditetradecanoyl, n-C14:0) [cytosol] → ADP [cytosol] + H+ [cytosol] + Phosphatidylglycerophosphate (ditetradecanoyl, n-C14:0) [periplasm] + Phosphate [cytosol]
   Genes: NODE_2_length_952216_cov_8_265472_605 or NODE_3_length_644812_cov_8_621282_140
   MetaNetX MNXR102551

148. Phosphatidylglycerophosphate transport via ABC system (n-C14:1, periplasm) (PGP141abcpp)
   ATP [cytosol] + H2O [cytosol] + Phosphatidylglycerophosphate (ditetradec-7-enoyl, n-C14:1) [cytosol] → ADP [cytosol] + H+ [cytosol] + Phosphatidylglycerophosphate (ditetradec-7-enoyl, n-C14:1) [periplasm] + Phosphate [cytosol]
   Genes: NODE_2_length_952216_cov_8_265472_605 or NODE_3_length_644812_cov_8_621282_140
   MetaNetX MNXR102552

149. Phosphatidylglycerophosphate transport via ABC system (n-C16:0, periplasm) (PGP160abcpp)
   ATP [cytosol] + H2O [cytosol] + Phosphatidylglycerophosphate (dihexadecanoyl, n-C16:0) [cytosol] → ADP [cytosol] + H+ [cytosol] + Phosphatidylglycerophosphate (dihexadecanoyl, n-C16:0) [periplasm] + Phosphate [cytosol]
   Genes: NODE_2_length_952216_cov_8_265472_605 or NODE_3_length_644812_cov_8_621282_140
   MetaNetX MNXR102553

150. Phosphatidylglycerophosphate transport via ABC system (n-C16:1, periplasm) (PGP161abcpp)
   ATP [cytosol] + H2O [cytosol] + Phosphatidylglycerophosphate (dihexadec-9-enoyl, n-C16:1) [cytosol] → ADP [cytosol] + H+ [cytosol] + Phosphatidylglycerophosphate (dihexadec-9-enoyl, n-C16:1) [periplasm] + Phosphate [cytosol]
   Genes: NODE_2_length_952216_cov_8_265472_605 or NODE_3_length_644812_cov_8_621282_140
   MetaNetX MNXR102554

151. Phosphatidylglycerophosphate transport via ABC system (n-C18:0, periplasm) (PGP180abcpp)
   ATP [cytosol] + H2O [cytosol] + Phosphatidylglycerophosphate (dioctadecanoyl, n-C18:0) [cytosol] → ADP [cytosol] + H+ [cytosol] + Phosphatidylglycerophosphate (dioctadecanoyl, n-C18:0) [periplasm] + Phosphate [cytosol]
   Genes: NODE_2_length_952216_cov_8_265472_605 or NODE_3_length_644812_cov_8_621282_140
   MetaNetX MNXR102555

152. Phosphatidylglycerophosphate transport via ABC system (n-C18:1, periplasm) (PGP181abcpp)
   ATP [cytosol] + H2O [cytosol] + Phosphatidylglycerophosphate (dioctadec-11-enoyl, n-C18:1) [cytosol] → ADP [cytosol] + H+ [cytosol] + Phosphatidylglycerophosphate (dioctadec-11-enoyl, n-C18:1) [periplasm] + Phosphate [cytosol]
   Genes: NODE_2_length_952216_cov_8_265472_605 or NODE_3_length_644812_cov_8_621282_140
   MetaNetX MNXR102558

153. Protoheme transport via ABC system (periplasm) (PHEMEabcpp), EC 3.6.3.41
   ATP [cytosol] + H2O [cytosol] + Protoheme [cytosol] → ADP [cytosol] + H+ [cytosol] + Protoheme [periplasm] + Phosphate [cytosol]
   Genes: (NODE_2_length_952216_cov_8_265472_773 and NODE_2_length_952216_cov_8_265472_774 and NODE_2_length_952216_cov_8_265472_775) or (NODE_2_length_952216_cov_8_265472_771 and NODE_2_length_952216_cov_8_265472_772 and NODE_2_length_952216_cov_8_265472_773 and NODE_2_length_952216_cov_8_265472_775)
   Rhea 19261, 19262; MetaNetX MNXR102624

154. Pantothenate sodium symporter (periplasm) (PNTOt4pp)
   Sodium [periplasm] + (R)-Pantothenate [periplasm] → Sodium [cytosol] + (R)-Pantothenate [cytosol]
   Genes: NODE_4_length_364994_cov_8_552060_151
   Rhea 29927, 29928; MetaNetX MNXR103054

155. H+/Propionate symporter (periplasm) (PPAt2pp)
   H+ [periplasm] + Propionate (n-C3:0) [periplasm] → H+ [cytosol] + Propionate (n-C3:0) [cytosol]
   Genes: NODE_5_length_360604_cov_8_350725_306
   MetaNetX MNXR103092

156. Na+/Propionate symporter (periplasm) (PPAt4pp)
   Sodium [periplasm] + Propionate (n-C3:0) [periplasm] → Sodium [cytosol] + Propionate (n-C3:0) [cytosol]
   Genes: NODE_4_length_364994_cov_8_552060_151 or NODE_5_length_360604_cov_8_350725_306
   MetaNetX MNXR103093

157. L-Prolinylglycine (Pro-Gly) transport via ABC system (periplasm) (PROGLYabcpp)
   ATP [cytosol] + H2O [cytosol] + L-Prolinylglycine [periplasm] → ADP [cytosol] + H+ [cytosol] + Phosphate [cytosol] + L-Prolinylglycine [cytosol]
   Genes: NODE_5_length_360604_cov_8_350725_63 and NODE_5_length_360604_cov_8_350725_65 and NODE_5_length_360604_cov_8_350725_66 and NODE_5_length_360604_cov_8_350725_67
   MetaNetX MNXR103190

158. Na+/Proline-L symporter (periplasm) (PROt4pp)
   Sodium [periplasm] + L-Proline [periplasm] → Sodium [cytosol] + L-Proline [cytosol]
   Genes: NODE_4_length_364994_cov_8_552060_151
   Rhea 28967, 28968; MetaNetX MNXR103197

159. Putrescine/ornithine antiporter (periplasm) (PTRCORNt7pp)
   Ornithine [cytosol] + Putrescine [periplasm] ⇌ Ornithine [periplasm] + Putrescine [cytosol]
   Rhea 28827, 28828; MetaNetX MNXR103336

160. Arginine/ornithine antiporter (periplasm) (ARGORNt7pp)
   L-Arginine [periplasm] + Ornithine [cytosol] ⇌ L-Arginine [cytosol] + Ornithine [periplasm]
   Genes: NODE_1_length_1019408_cov_8_645550_439
   Rhea 34991, 34992; MetaNetX MNXR95946

161. Arginine/agmatine antiport (periplasm) (ARGAGMt7pp)
   Agmatine [cytosol] + L-Arginine [periplasm] ⇌ Agmatine [periplasm] + L-Arginine [cytosol]
   Rhea 29651, 29652; MetaNetX MNXR95938

162. L-arginine transport out via proton antiport (cytoplasm to periplasm) (ARGt3pp)
   L-Arginine [cytosol] + H+ [periplasm] → L-Arginine [periplasm] + H+ [cytosol]
   Genes: NODE_4_length_364994_cov_8_552060_261
   MetaNetX MNXR95954

163. L-arginine transport via ABC system (periplasm) (ARGabcpp), EC 3.6.3.21
   L-Arginine [periplasm] + ATP [cytosol] + H2O [cytosol] → ADP [cytosol] + L-Arginine [cytosol] + H+ [cytosol] + Phosphate [cytosol]
   Genes: NODE_7_length_255842_cov_8_612687_137
   Rhea 29879, 29880; MetaNetX MNXR95952

164. Putrescine transport via ABC system (periplasm) (PTRCabcpp), EC 3.6.3.31
   ATP [cytosol] + H2O [cytosol] + Putrescine [periplasm] → ADP [cytosol] + H+ [cytosol] + Phosphate [cytosol] + Putrescine [cytosol]
   Genes: NODE_2_length_952216_cov_8_265472_306 or NODE_3_length_644812_cov_8_621282_207 or NODE_9_length_131837_cov_8_526419_121
   Rhea 29995, 29996; MetaNetX MNXR103338

165. Pyruvate reversible transport via proton symport (periplasm) (PYRt2rpp)
   H+ [periplasm] + Pyruvate [periplasm] → H+ [cytosol] + Pyruvate [cytosol]
   Genes: NODE_5_length_360604_cov_8_350725_306
   MetaNetX MNXR103385

166. Pyruvate transport via sodium symport (PYRt4pp)
   Sodium [periplasm] + Pyruvate [periplasm] → Sodium [cytosol] + Pyruvate [cytosol]
   Genes: NODE_5_length_360604_cov_8_350725_306
   MetaNetX MNXR103387

167. D-ribose transport via ABC system (periplasm) (RIBabcpp), EC 3.6.3.17
   ATP [cytosol] + H2O [cytosol] + D-Ribose [periplasm] → ADP [cytosol] + H+ [cytosol] + Phosphate [cytosol] + D-Ribose [cytosol]
   Genes: NODE_1_length_1019408_cov_8_645550_837 or (NODE_10_length_71793_cov_8_395435_47 and NODE_10_length_71793_cov_8_395435_48) or (NODE_10_length_71793_cov_8_395435_46 and NODE_10_length_71793_cov_8_395435_47 and NODE_10_length_71793_cov_8_395435_49) or (NODE_10_length_71793_cov_8_395435_47 and NODE_10_length_71793_cov_8_395435_48 and NODE_10_length_71793_cov_8_395435_49) or (NODE_10_length_71793_cov_8_395435_46 and NODE_10_length_71793_cov_8_395435_47 and NODE_10_length_71793_cov_8_395435_48 and NODE_10_length_71793_cov_8_395435_49)
   Rhea 29903, 29904; MetaNetX MNXR104034

168. Salmochelin S4 transport via ABC system periplasm (SALCHS4abcpp)
   ATP [cytosol] + H2O [cytosol] + Salmochelin-S4 [cytosol] → ADP [cytosol] + H+ [cytosol] + Phosphate [cytosol] + Salmochelin-S4 [periplasm]
   MetaNetX MNXR104260

169. Salmochelin SX facilitated transport periplasm (SALCHSXtpp)
   Salmochelin-SX [periplasm] ⇌ Salmochelin-SX [cytosol]
   MetaNetX MNXR104262

170. D-sorbitol transport via PEP:Pyr PTS (periplasm) (SBTptspp)
   Phosphoenolpyruvate [cytosol] + D-Sorbitol [periplasm] → Pyruvate [cytosol] + D-Sorbitol 6-phosphate [cytosol]
   Genes: NODE_6_length_321821_cov_8_494312_193
   MetaNetX MNXR104290

171. L-serine via sodium symport (periplasm) (SERt4pp)
   Sodium [periplasm] + L-Serine [periplasm] → Sodium [cytosol] + L-Serine [cytosol]
   Genes: NODE_1_length_1019408_cov_8_645550_357
   Rhea 29575, 29576; MetaNetX MNXR104346

172. Sulfite transport via ABC system (periplasm) (SO3abcpp)
   ATP [cytosol] + H2O [cytosol] + Sulfite [periplasm] → ADP [cytosol] + H+ [cytosol] + Phosphate [cytosol] + Sulfite [cytosol]
   Genes: NODE_1_length_1019408_cov_8_645550_765 and NODE_1_length_1019408_cov_8_645550_775 and NODE_1_length_1019408_cov_8_645550_776 and NODE_1_length_1019408_cov_8_645550_777
   MetaNetX MNXR104458

173. Succinate transport via proton symport (2 H) (periplasm) (SUCCt2_2pp)
   2 H+ [periplasm] + Succinate [periplasm] → 2 H+ [cytosol] + Succinate [cytosol]
   Genes: NODE_2_length_952216_cov_8_265472_323
   Rhea 29303, 29304; MetaNetX MNXR104620

174. Sucrose transport via PEP:Pyr  (periplasm) (SUCptspp)
   Phosphoenolpyruvate [cytosol] + Sucrose [periplasm] → Pyruvate [cytosol] + Sucrose 6-phosphate [cytosol]
   Genes: NODE_2_length_952216_cov_8_265472_701 and NODE_6_length_321821_cov_8_494312_193
   MetaNetX MNXR104643

175. Taurine transport via ABC system (periplasm) (TAURabcpp), EC 3.6.3.36
   ATP [cytosol] + H2O [cytosol] + Taurine [periplasm] → ADP [cytosol] + H+ [cytosol] + Phosphate [cytosol] + Taurine [cytosol]
   Genes: NODE_2_length_952216_cov_8_265472_811 and NODE_3_length_644812_cov_8_621282_397
   Rhea 14613, 14614; MetaNetX MNXR104732

176. Thiocyanate transport via diffusion  periplasm to periplasm (TCYNTtpp)
   Thiocyanate [periplasm] ⇌ Thiocyanate [cytosol]
   Genes: none (spontaneous)

177. Thiamine transport via ABC system (periplasm) (THMabcpp)
   ATP [cytosol] + H2O [cytosol] + Thiamin [periplasm] → ADP [cytosol] + H+ [cytosol] + Phosphate [cytosol] + Thiamin [cytosol]
   MetaNetX MNXR138862

178. Trehalose transport via PEP:Pyr PTS (periplasm) (TREptspp), EC 2.7.1.69
   Phosphoenolpyruvate [cytosol] + Trehalose [periplasm] → Pyruvate [cytosol] + Alpha,alpha'-Trehalose 6-phosphate [cytosol]
   Genes: NODE_2_length_952216_cov_8_265472_701 or (NODE_2_length_952216_cov_8_265472_701 and NODE_6_length_321821_cov_8_494312_193)
   MetaNetX MNXR104931

179. L-valine transport via ABC system (periplasm) (VALabcpp)
   ATP [cytosol] + H2O [cytosol] + L-Valine [periplasm] → ADP [cytosol] + H+ [cytosol] + Phosphate [cytosol] + L-Valine [cytosol]
   Genes: NODE_18_length_7140_cov_9_072066_5 or NODE_1_length_1019408_cov_8_645550_223
   Rhea 29803, 29804; MetaNetX MNXR105187

180. L-valine reversible transport via proton symport (periplasm) (VALt2rpp)
   H+ [periplasm] + L-Valine [periplasm] → H+ [cytosol] + L-Valine [cytosol]
   Genes: NODE_6_length_321821_cov_8_494312_119
   MetaNetX MNXR105188

181. D-xylose transport in via proton symport (periplasm) (XYLt2pp)
   H+ [periplasm] + D-Xylose [periplasm] → H+ [cytosol] + D-Xylose [cytosol]
   Rhea 28959, 28960; MetaNetX MNXR105271

182. Zinc transport out via antiport (periplasm) (ZN2t4pp)
   H+ [periplasm] + Potassium [periplasm] + Zinc [cytosol] → H+ [cytosol] + Potassium [cytosol] + Zinc [periplasm]
   Genes: (NODE_1_length_1019408_cov_8_645550_263 and NODE_5_length_360604_cov_8_350725_137) or (NODE_1_length_1019408_cov_8_645550_589 and NODE_1_length_1019408_cov_8_645550_590)
   MetaNetX MNXR105279

183. Lysine/Cadaverine antiporter (periplasm) (CADVtpp)
   1,5-Diaminopentane [cytosol] + H+ [periplasm] + L-Lysine [periplasm] → 1,5-Diaminopentane [periplasm] + H+ [cytosol] + L-Lysine [cytosol]
   MetaNetX MNXR96445

184. L-lysine transport out via proton antiport (cytoplasm to periplasm) (LYSt3pp)
   H+ [periplasm] + L-Lysine [cytosol] → H+ [cytosol] + L-Lysine [periplasm]
   Genes: NODE_4_length_364994_cov_8_552060_261 or NODE_4_length_364994_cov_8_552060_43
   MetaNetX MNXR101267

185. Chromate transport via ABC system (periplasm) (CRO4abcpp)
   ATP [cytosol] + Chromate [periplasm] + H2O [cytosol] → ADP [cytosol] + Chromate [cytosol] + H+ [cytosol] + Phosphate [cytosol]
   Genes: NODE_1_length_1019408_cov_8_645550_765 and NODE_1_length_1019408_cov_8_645550_775 and NODE_1_length_1019408_cov_8_645550_776 and NODE_1_length_1019408_cov_8_645550_777
   MetaNetX MNXR96912

186. Chromate transport out via proton antiport (cytoplasm to periplasm) (CRO4t3pp)
   Chromate [cytosol] + H+ [periplasm] → Chromate [periplasm] + H+ [cytosol]
   Genes: NODE_1_length_1019408_cov_8_645550_626
   MetaNetX MNXR96913

187. D-arabinose transport via proton symport (periplasm) (DARBt2rpp)
   D Arabinose [periplasm] + H+ [periplasm] → D Arabinose [cytosol] + H+ [cytosol]
   MetaNetX MNXR97148

188. D-arabinose transport via proton antiport (periplasm) (DARBt3ipp)
   D Arabinose [cytosol] + H+ [periplasm] → D Arabinose [periplasm] + H+ [cytosol]
   Genes: NODE_3_length_644812_cov_8_621282_541
   MetaNetX MNXR97149

189. Iron (II) transport via ABC system (GTP) (periplasm) (FE2Gabcpp)
   Fe2+ [periplasm] + GTP [cytosol] + H2O [cytosol] → Fe2+ [cytosol] + GDP [cytosol] + H+ [cytosol] + Phosphate [cytosol]
   Genes: NODE_8_length_168103_cov_8_718502_126
   MetaNetX MNXR99502

190. Iron(II) transport out via antiport (periplasm) (FE2t4pp)
   Fe2+ [cytosol] + H+ [periplasm] + Potassium [periplasm] → Fe2+ [periplasm] + H+ [cytosol] + Potassium [cytosol]
   Genes: (NODE_1_length_1019408_cov_8_645550_263 and NODE_5_length_360604_cov_8_350725_137) or (NODE_1_length_1019408_cov_8_645550_589 and NODE_1_length_1019408_cov_8_645550_590)
   MetaNetX MNXR99507

191. L-isoleucine transport via ABC system (periplasm) (ILEabcpp)
   ATP [cytosol] + H2O [cytosol] + L-Isoleucine [periplasm] → ADP [cytosol] + H+ [cytosol] + L-Isoleucine [cytosol] + Phosphate [cytosol]
   Genes: NODE_18_length_7140_cov_9_072066_5 or NODE_1_length_1019408_cov_8_645550_223
   Rhea 29819, 29820; MetaNetX MNXR100821

192. L-isoleucine transport out via proton antiport (periplasm) (ILEt3pp)
   H+ [periplasm] + L-Isoleucine [cytosol] → H+ [cytosol] + L-Isoleucine [periplasm]

193. Melibiose transport in via symport (periplasm) (MELIBt2pp)
   H+ [periplasm] + Melibiose [periplasm] → H+ [cytosol] + Melibiose [cytosol]
   Genes: NODE_1_length_1019408_cov_8_645550_836
   MetaNetX MNXR138587

194. Melibiose transport in via antiport (periplasm) (MELIBt3ipp)
   H+ [periplasm] + Melibiose [cytosol] → H+ [cytosol] + Melibiose [periplasm]
   Genes: NODE_3_length_644812_cov_8_621282_541
   MetaNetX MNXR138588

195. Spermidine transport via ABC system (periplasm) (SPMDabcpp), EC 3.6.3.31
   ATP [cytosol] + H2O [cytosol] + Spermidine [periplasm] → ADP [cytosol] + H+ [cytosol] + Phosphate [cytosol] + Spermidine [cytosol]
   Genes: NODE_3_length_644812_cov_8_621282_207
   Rhea 29999, 30000; MetaNetX MNXR104494

196. Spermidine transport out via proton antiport (periplasm) (SPMDt3pp)
   H+ [periplasm] + Spermidine [cytosol] → H+ [cytosol] + Spermidine [periplasm]
   Genes: NODE_5_length_360604_cov_8_350725_146
   Rhea 28735, 28736; MetaNetX MNXR104497

197. L-threonine transport via ABC system (periplasm) (THRabcpp)
   ATP [cytosol] + H2O [cytosol] + L-Threonine [periplasm] → ADP [cytosol] + H+ [cytosol] + Phosphate [cytosol] + L-Threonine [cytosol]
   Genes: NODE_1_length_1019408_cov_8_645550_223
   MetaNetX MNXR104849

198. L-threonine efflux transport via proton antiport (periplasm) (THRt2pp)
   H+ [periplasm] + L-Threonine [cytosol] → H+ [cytosol] + L-Threonine [periplasm]
   Genes: NODE_1_length_1019408_cov_8_645550_321 or NODE_2_length_952216_cov_8_265472_302
   Rhea 28995, 28996; MetaNetX MNXR104851

199. L-threonine  via sodium symport (periplasm) (THRt4pp)
   Sodium [periplasm] + L-Threonine [periplasm] → Sodium [cytosol] + L-Threonine [cytosol]
   Genes: NODE_1_length_1019408_cov_8_645550_357
   MetaNetX MNXR104842